AGORA2 Prevotella denticola DSM20614: Glycolysis/gluconeogenesis
Organism: Prevotella denticola DSM20614
25 reactions and 28 genes.
Reactions are grouped by the subsystem they have in other AGORA2 strains.

- D-Glycerate 2-phosphate ⇌ H2O + Phosphoenolpyruvate in the cytoplasm. Enolase (EC 4.2.1.11), encoded by g.207238.CDS.2075 or g.207238.CDS.1693.
- ADP + H+ + Phosphoenolpyruvate → ATP + Pyruvate in the cytoplasm. Pyruvate Kinase (EC 2.7.1.40), encoded by g.207238.CDS.56.
- ATP + phosphate + Pyruvate → AMP + H+ + Phosphoenolpyruvate + Diphosphate in the cytoplasm. Pyruvate,phosphate dikinase. (EC 2.7.9.1), encoded by g.207238.CDS.2632.
- ATP + H2O + Pyruvate → AMP + 2 H+ + Phosphoenolpyruvate + phosphate in the cytoplasm. phosphoenolpyruvate synthase (EC 2.7.9.2), encoded by g.207238.CDS.410.
- ATP + D-Fructose 1-phosphate → ADP + D-Fructose 1,6-bisphosphate + H+ in the cytoplasm. fructose-1-phosphate kinase (EC 2.7.1.56), encoded by g.207238.CDS.405.
- D-Fructose 1,6-bisphosphate ⇌ Dihydroxyacetone phosphate + Glyceraldehyde 3-phosphate in the cytoplasm. Fructose-Bisphosphate Aldolase (EC 4.1.2.13), encoded by g.207238.CDS.651.
- Dihydroxyacetone phosphate ⇌ Glyceraldehyde 3-phosphate in the cytoplasm. Triose-Phosphate Isomerase (EC 5.3.1.1), encoded by g.207238.CDS.1342.
- Glyceraldehyde 3-phosphate + NAD+ + phosphate ⇌ 3-Phospho-D-glyceroyl phosphate + H+ + NADH in the cytoplasm. Glyceraldehyde-3-Phosphate Dehydrogenase (EC 1.2.1.12, 1.2.1.59), encoded by g.207238.CDS.1919.
- 3-Phospho-D-glyceroyl phosphate ⇌ 2,3-bisphosphonato-D-glycerate(5-) + H+ in the cytoplasm. Diphosphoglyceromutase (EC 5.4.2.4), encoded by g.207238.CDS.1811.
- 3-Phospho-D-glycerate + ATP ⇌ 3-Phospho-D-glyceroyl phosphate + ADP in the cytoplasm. Phosphoglycerate Kinase (EC 2.7.2.3), encoded by g.207238.CDS.980 or g.207238.CDS.796.
- D-Fructose 1,6-bisphosphate + H2O → D-Fructose 6-phosphate + phosphate in the cytoplasm. Fructose-Bisphosphatase (EC 3.1.3.11), encoded by g.207238.CDS.1690.
- beta-D-glucose 6-phosphate ⇌ D-Fructose 6-phosphate in the cytoplasm. beta-D-Glucose 6-phosphate ketol-isomerase (EC 5.3.1.9), encoded by g.207238.CDS.1385.
- ATP + D-Fructose 6-phosphate → ADP + D-Fructose 1,6-bisphosphate + H+ in the cytoplasm. Phosphofructokinase (EC 2.7.1.11), encoded by g.207238.CDS.1382 or g.207238.CDS.88 or g.207238.CDS.427.
- D-Fructose 6-phosphate + Diphosphate → D-Fructose 1,6-bisphosphate + H+ + phosphate in the cytoplasm. Pyrophosphate--fructose 6-phosphate 1-phosphotransferase, beta subunit (EC 2.7.1.90), encoded by g.207238.CDS.1614.
- D-Glucose 6-phosphate ⇌ D-Fructose 6-phosphate in the cytoplasm. Glucose-6-Phosphate Isomerase (EC 5.3.1.9), encoded by g.207238.CDS.1385.
- beta D-glucose ⇌ D-glucose in the cytoplasm. aldose 1-epimerase (glucose), reversible (EC 5.1.3.3), encoded by g.207238.CDS.1074 or g.207238.CDS.671.
- ATP + D-glucose → ADP + D-Glucose 6-phosphate + H+ in the cytoplasm. Hexokinase (D-Glucose:ATP) (EC 2.7.1.1, 2.7.1.2), encoded by g.207238.CDS.1928.
- D-Glucose 6-phosphate ⇌ beta-D-glucose 6-phosphate in the cytoplasm. alpha-D-Glucose 6-phosphate ketol-isomerase (EC 5.3.1.9), encoded by g.207238.CDS.1385.
- beta D-Glucose 1-phosphate ⇌ beta-D-glucose 6-phosphate in the cytoplasm. phosphoglucomutase (EC 5.4.2.2), encoded by g.207238.CDS.1258 or g.207238.CDS.1258.
- D-Glucose 1-phosphate ⇌ D-Glucose 6-phosphate in the cytoplasm. Phosphoglucomutase (EC 5.4.2.2, 5.4.2.5, 5.4.2.8), encoded by g.207238.CDS.2199 or g.207238.CDS.1258.
- ATP + beta D-glucose → ADP + beta-D-glucose 6-phosphate + H+ in the cytoplasm. ATPD-glucose 6-phosphotransferase (EC 2.7.1.1), encoded by g.207238.CDS.1928.
- dihydrolipoamide + NAD+ → H+ + lipoamide + NADH in the cytoplasm. pyruvate dehydrogenase (dihydrolipoamide dehydrogenase) (EC 1.8.1.4), encoded by g.207238.CDS.937.
- GTP + Oxaloacetate → CO2 + GDP + Phosphoenolpyruvate in the cytoplasm. Phosphoenolpyruvate Carboxykinase (GTP) (EC 4.1.1.32), encoded by g.207238.CDS.2499.
- ATP + D-Tagatose 6-phosphate → ADP + H+ + D-Tagatose 1,6-biphosphate in the cytoplasm. Phosphofructokinase (EC 2.7.1.11), encoded by g.207238.CDS.1382 or g.207238.CDS.427 or g.207238.CDS.88 or g.207238.CDS.405.
- D-Glycerate 2-phosphate ⇌ 3-Phospho-D-glycerate in the cytoplasm. Phosphoglycerate Mutase (EC 5.4.2.1, 5.4.2.11, 5.4.2.12), encoded by g.207238.CDS.2232 or g.207238.CDS.597 or g.207238.CDS.2363.